One subsystem of Skeletal Muscle ['T1(81414)'] (ACabbia/tissueModels-distance), a genome-scale metabolic model of an organism or community that the file does not name: 21 reactions and 12 genes.
The model file names no subsystems; reactions are grouped by the subsystem or pathway that their identifiers have in BiGG, VMH, KEGG or MetaCyc, so a group may be only a fragment of its pathway.

reaction | equation | compartment | EC | gene rule | PMID
aldo-keto reductase family 1, member D1 (delta 4-3-ketosteroid-5-beta-reductase) | H+ + NADPH(4-) + 7alpha,12alpha-dihydroxycholest-4-en-3-one -> NADP(3-) + 7alpha,12alpha-dihydroxy-5beta-cholestan-3-one | cytoplasm | 1.3.99.6 | HGNC:388 | -
aldo-keto reductase family 1, member C4 (chlordecone reductase; 3-alpha hydroxysteroid dehydrogenase, type I; dihydrodiol dehydrogenase 4) | H+ + NADH(2-) + 7alpha,12alpha-dihydroxy-5beta-cholestan-3-one -> NAD(1-) + 5beta-cholestane-3alpha,7alpha,12alpha-triol | cytoplasm | 1.1.1.50 | HGNC:387 | -
oxysterol 7alpha-hydroxylase | H+ + NADPH(4-) + dioxygen + 26-hydroxycholesterol -> H2O + NADP(3-) + 7alpha,26-dihydroxycholesterol | endoplasmic reticulum | 1.14.13.17 | HGNC:2596 and HGNC:9208 | -
sterol 12-alpha-hydroxylase (nadh) | H+ + NADH(2-) + dioxygen + 7alpha-hydroxycholest-4-en-3-one -> H2O + NAD(1-) + 7alpha,12alpha-dihydroxycholest-4-en-3-one | endoplasmic reticulum | - | HGNC:2653 | -
Very-long-chain-fatty-acid-CoA ligase | ATP(4-) + coenzyme A(4-) + 3alpha,7alpha-dihydroxy-5beta-cholestan-26-oic acid -> AMP(2-) + 3alpha,7alpha-dihydroxy-5beta-cholestan-26-oyl-CoA + diphosphate(3-) | endoplasmic reticulum | 6.2.1.7 | HGNC:10996 or HGNC:10999 | -
Very-long-chain-fatty-acid-CoA ligase | ATP(4-) + coenzyme A(4-) + 3alpha,7alpha,12alpha-trihydroxy-5beta-cholestan-26-oic acid -> AMP(2-) + (25R)-3alpha,7alpha,12alpha-trihydroxy-5beta-cholestan-26-oyl-CoA(4-) + diphosphate(3-) | endoplasmic reticulum | 6.2.1.7 | HGNC:10996 | -
alpha-methylacyl-CoA racemase (reductase) | 3alpha,7alpha-dihydroxy-5beta-cholestan-26-oyl-CoA + 0.5 dioxygen -> 3alpha,7alpha-dihydroxy-5beta-cholest-24-enoyl-CoA + H2O | peroxisome | - | HGNC:451 | -
hydroxysteroid (17-beta) dehydrogenase 4 | 3alpha,7alpha-dihydroxy-5beta-cholest-24-enoyl-CoA + H2O + NADP(3-) -> 3alpha,7alpha-dihydroxy-24-oxo-5beta-cholestan-26-oyl-CoA + H+ + NADPH(4-) | peroxisome | - | HGNC:5213 | -
peroxisomal thiolase 2 | coenzyme A(4-) + 3alpha,7alpha-dihydroxy-24-oxo-5beta-cholestan-26-oyl-CoA -> chenodeoxycholoyl-CoA + propionyl-CoA(4-) | peroxisome | - | HGNC:10606 | -
hydroxysteroid (17-beta) dehydrogenase 4 | 3alpha,7alpha,12alpha-trihydroxy-5beta-cholest-24-en-26-oyl-CoA + H+ + NADPH(4-) + dioxygen -> 3alpha,7alpha,12alpha-trihydroxy-24-oxo-5beta-cholestan-26-oyl-CoA(4-) + H2O + NADP(3-) | peroxisome | - | HGNC:5213 | -
peroxisomal thiolase 2 | 3alpha,7alpha,12alpha-trihydroxy-24-oxo-5beta-cholestan-26-oyl-CoA(4-) + coenzyme A(4-) -> choloyl-CoA(4-) + propionyl-CoA(4-) | peroxisome | 2.3.1.176 | HGNC:10606 | -
bile acid Coenzyme A: amino acid N-acyltransferase | choloyl-CoA(4-) + taurine -> coenzyme A(4-) + taurocholate | peroxisome | 2.3.1.65 | HGNC:932 | -
Very-long-chain-fatty-acid-CoA ligase | ATP(4-) + coenzyme A(4-) + 3alpha,7alpha-dihydroxy-5beta-cholestan-26-oic acid -> AMP(2-) + 3alpha,7alpha-dihydroxy-5beta-cholestan-26-oyl-CoA + diphosphate(3-) | peroxisome | 6.2.1.7 | HGNC:10996 or HGNC:10999 | -
Very-long-chain-fatty-acid-CoA ligase | ATP(4-) + coenzyme A(4-) + 3alpha,7alpha,12alpha-trihydroxy-5beta-cholestan-26-oic acid -> AMP(2-) + (25R)-3alpha,7alpha,12alpha-trihydroxy-5beta-cholestan-26-oyl-CoA(4-) + diphosphate(3-) | peroxisome | 6.2.1.7 | HGNC:10996 | -
5-beta-cholestane-3-alpha,7-alpha,12-alpha-triol 27-hydroxylase | H+ + NADPH(4-) + dioxygen + 5beta-cholestane-3alpha,7alpha,12alpha-triol -> H2O + NADP(3-) + 5beta-cholestane-3alpha,7alpha,12alpha,26-tetrol | mitochondrion | 1.14.13.15 | HGNC:2605 | -
5-beta-cholestane-3-alpha,7-alpha,12-alpha-triol 27-hydroxylase | NADP(3-) + 5beta-cholestane-3alpha,7alpha,12alpha,26-tetrol -> H+ + NADPH(4-) + 3alpha,7alpha,12alpha-trihydroxy-5beta-cholestan-26-al | mitochondrion | - | HGNC:2605 | -
5-beta-cholestane-3-alpha,7-alpha,12-alpha-triol 27-hydroxylase | NADPH(4-) + dioxygen + 3alpha,7alpha,12alpha-trihydroxy-5beta-cholestan-26-al -> H2O + NADP(3-) + 3alpha,7alpha,12alpha-trihydroxy-5beta-cholestan-26-oic acid | mitochondrion | 1.14.13.15 | HGNC:2605 | -
5-beta-cytochrome P450, family 27, subfamily A, polypeptide 1 | H+ + NADPH(4-) + dioxygen + 5beta-cholestane-3alpha,7alpha-diol -> H2O + NADP(3-) + 5beta-cholestane-3alpha,7alpha,26-triol | mitochondrion | 1.14.13.15 | HGNC:2605 | -
5-beta-cytochrome P450, family 27, subfamily A, polypeptide 1 | H+ + NADPH(4-) + dioxygen + 5beta-cholestane-3alpha,7alpha,26-triol -> 2 H2O + NADP(3-) + 3alpha,7alpha-dihydroxy-5beta-cholestan-26-al | mitochondrion | - | HGNC:2605 | -
Cytochrome P450 27 | NADPH(4-) + dioxygen + 3alpha,7alpha-dihydroxy-5beta-cholestan-26-al -> 3alpha,7alpha-dihydroxy-5beta-cholestan-26-oic acid + H2O + NADP(3-) | mitochondrion | 1.14.13.15 | HGNC:2605 | -
Cytochrome P450 27 | cholesterol + H+ + NADPH(4-) + dioxygen -> H2O + NADP(3-) + 26-hydroxycholesterol | mitochondrion | 1.14.13.15 | HGNC:2605 | -

Subsystem: Bile Acid Biosynthesis